A KEGG organism pathway
Organism: Burkholderia sp. JP2-270 (Prokaryotes > Bacteria > Betaproteobacteria > Burkholderia)
The steps and any description are KEGG's general ones. This genome's genes are matched to them by orthology.

Interactions and regulation (reference wiring, genes placed by orthology)
DM992_06925 [acrA]/DM992_22380 [acrA]/DM992_25070 [acrA] binds DM992_06930 [acrB]/DM992_22375 [acrB]/DM992_25065 [acrB].
The complex of DM992_06925 [acrA]/DM992_22380 [acrA]/DM992_25070 [acrA] + DM992_06930 [acrB]/DM992_22375 [acrB]/DM992_25065 [acrB] binds DM992_13970 [tolC]/DM992_27405 [tolC]/DM992_30940 [tolC].
DM992_10330 [lpxA] activates KDO2-lipid A.

Genes
DM992_11325: glycosyltransferase [K10012; EC 2.4.2.53]
DM992_11310: 4-deoxy-4-formamido-L-arabinose-phosphoundecaprenol deformylase [K13014; EC 3.5.1.-]
DM992_07140: N-acetylmuramoyl-L-alanine amidase [K01448; EC 3.5.1.28]
DM992_21990: cell wall hydrolase [K01448; EC 3.5.1.28]
DM992_06890: peptidase [K04771; EC 3.4.21.107]
DM992_15945: serine peptidase [K04771; EC 3.4.21.107]
DM992_31140: peptidase [K04771; EC 3.4.21.107]
DM992_32120: peptidase S1 [K04771; EC 3.4.21.107]
DM992_05225: thiol:disulfide interchange protein [K03673; EC 1.8.4.15]
DM992_09850: peptidyl-prolyl cis-trans isomerase [K03767; EC 5.2.1.8]
DM992_06925: efflux transporter periplasmic adaptor subunit [K03585]
DM992_22380: efflux transporter periplasmic adaptor subunit [K03585]
DM992_25070: efflux transporter periplasmic adaptor subunit [K03585]
DM992_06930: hydrophobe/amphiphile efflux-1 family RND transporter [K18138]
DM992_22375: hydrophobe/amphiphile efflux-1 family RND transporter [K18138]
DM992_25065: hydrophobe/amphiphile efflux-1 family RND transporter [K18138]
DM992_13970: porin [K12340]
DM992_27405: TolC family protein [K12340]
DM992_30940: TolC family protein [K12340]
DM992_10330: acyl-[acyl-carrier-protein]--UDP-N-acetylglucosamine O-acyltransferase [K00677; EC 2.3.1.129]
mprF (DM992_32300): bifunctional lysylphosphatidylglycerol flippase/synthetase MprF [K14205; EC 2.3.2.3]

Name of this pathway: Cationic antimicrobial peptide (CAMP) resistance - Burkholderia sp. JP2-270
KEGG pathway burk01503
Class: Human Diseases > Drug resistance: antimicrobial
